One subsystem of Lactobacillus_rhamnosus_GG_SEED_model (chan-csu/modelEcnLggExoMetabolomes), a genome-scale metabolic model of Lacticaseibacillus rhamnosus GG: 4 reactions and 3 genes.
The model file names no subsystems; reactions are grouped by the subsystem or pathway that their identifiers have in BiGG, VMH, KEGG or MetaCyc, so a group may be only a fragment of its pathway.

1. Potassium uptake
   K+ [unknownCompartment2] <=> K+ [unknownCompartment1]
   Genes: COBRAProtein358 [LGG_RS03715]

2. magnesium transport in/out via permease (no H+)
   Mg [unknownCompartment2] => Mg [unknownCompartment1]
   Genes: COBRAProtein422 [LGG_RS03405] or (COBRAProtein423 [LGG_RS04210] and unknown gene)

3. chlorideion transport out via diffusion
   Cl- [unknownCompartment1] <=> Cl- [unknownCompartment2]
   Genes: unknown gene

4. cobalt transport in/out via permease (no H+)
   Co2+ [unknownCompartment2] => Co2+ [unknownCompartment1]
   Genes: COBRAProtein422 [LGG_RS03405] or (COBRAProtein423 [LGG_RS04210] and unknown gene)

Genes: COBRAProtein358, COBRAProtein422, COBRAProtein423

Subsystem: Transport, Outer Membrane Porin